One subsystem of 180295.0 (lanl/friendlyNets), a genome-scale metabolic model of Atopostipes suicloacalis: 13 reactions and 13 genes.
The model file names no subsystems; reactions are grouped by the subsystem or pathway that their identifiers have in BiGG, VMH, KEGG or MetaCyc, so a group may be only a fragment of its pathway.

- H2O + MurNAc 6-phosphate <-> D-Lactate + H+ + N-Acetyl-D-glucosamine 6-phosphate in the cytosol. N-acetylmuramate 6-phosphate hydro-lyase (N-acetyl-D-glucosamine 6-phosphate forming) (EC 4.2.1.126), encoded by SHF12509.1.
- N-Acetyl-D-glucosamine 6-phosphate + H2O <-> Acetate + D-Glucosamine phosphate in the cytosol. N-Acetyl-D-glucosamine-6-phosphate amidohydrolase (EC 3.5.1.25), encoded by SHE27425.1.
- H2O + D-Glucosamine phosphate -> NH3 + D-fructose-6-phosphate in the cytosol. D-glucosamine-6-phosphate aminohydrolase (ketol isomerizing) (EC 3.5.99.6), encoded by SHE27436.1.
- D-Glucosamine1-phosphate <-> D-Glucosamine phosphate in the cytosol. D-Glucosamine 1-phosphate 1,6-phosphomutase (EC 5.4.2.10), encoded by SHE83976.1.
- NADP + UDP-MurNAc <-> UDP-N-acetylglucosamine enolpyruvate + NADPH + H+ in the cytosol. UDP-N-acetylmuramate:NADP+ oxidoreductase (EC 1.1.1.158, 1.3.1.98), encoded by SHE84885.1.
- D-Glucosamine1-phosphate + Acetyl-CoA -> N-Acetyl-D-glucosamine1-phosphate + CoA + H+ in the cytosol. Acetyl-CoA:D-glucosamine-1-phosphate N-acetyltransferase (EC 2.3.1.157), encoded by SHE63820.1 and SHE63820.1.
- UTP + N-Acetyl-D-glucosamine1-phosphate -> PPi + UDP-N-acetylglucosamine in the cytosol. UTP:N-acetyl-alpha-D-glucosamine-1-phosphate uridylyltransferase (EC 2.7.7.23), encoded by SHE63820.1 and SHE63820.1.
- H2O + UDP-N-acetylglucosamine -> N-Acetyl-D-mannosamine + UDP in the cytosol. UDP-N-acetyl-D-glucosamine 2-epimerase (EC 3.2.1.183, 5.1.3.14), encoded by SHE32926.1.
- ATP + N-Acetyl-D-mannosamine -> N-Acetylmannosamine 6-phosphate + ADP + H+ in the cytosol. ATP:N-acyl-D-mannosamine 6-phosphotransferase (EC 2.7.1.60), encoded by SHE92592.1 or SHE55567.1.
- UDP-N-acetylglucosamine <-> UDP-N-acetyl-D-mannosamine in the cytosol. UDP-N-acetyl-D-glucosamine 2-epimerase (EC 5.1.3.14), encoded by SHE32926.1.
- UDP-N-acetylglucosamine + Phosphoenolpyruvate -> Phosphate + UDP-N-acetylglucosamine enolpyruvate in the cytosol. Phosphoenolpyruvate:UDP-N-acetyl-D-glucosamine 1-carboxyvinyl-transferase (EC 2.5.1.7), encoded by SHE94397.1 or SHE52553.1.
- H2O + 2 NAD + UDP-N-acetylglucosamine <-> UDP-N-acetyl-D-glucosaminouronate + 2 NADH + 3 H+ in the cytosol. UDP-N-acetyl-D-glucosamine:NAD+ 6-oxidoreductase (EC 1.1.1.136), encoded by SHE87559.1 or SHE83043.1.
- UDP-N-acetylglucosamine -> UDP-N-acetyl-D-galactosamine in the cytosol. UDP-N-acetyl-D-glucosamine 4-epimerase (EC 5.1.3.2, 5.1.3.7), no gene assigned.

Genes: SHE32926.1, SHE27425.1, SHF12509.1, SHE92592.1, SHE55567.1, SHE27436.1, SHE84885.1, SHE94397.1, SHE52553.1, SHE87559.1, SHE83043.1, SHE63820.1, SHE83976.1

Subsystem: Amino sugar and nucleotide sugar metabolism